A KEGG organism pathway
Organism: Marinagarivorans cellulosilyticus (Prokaryotes > Bacteria > other Gammaproteobacteria > Marinagarivorans)
Projected from a reference pathway through KEGG orthologs, so not all of it need apply to this organism.
Only part of this genome's gene assignments is listed here.

Reaction sequence 1 (genes listed for only part of it):
1) Sulfate => Adenylyl sulfate. ATP + Sulfate <=> Diphosphate + Adenylyl sulfate (R00529, EC 2.7.7.4). Catalysed by sulfate adenylyltransferase subunit 1: MARGE09_P2793; sulfate adenylyltransferase subunit 2: MARGE09_P2792.
2) Adenylyl sulfate => 3'-Phosphoadenylyl sulfate. Reaction R00509.
3) 3'-Phosphoadenylyl sulfate => Sulfite. Thioredoxin + 3'-Phosphoadenylyl sulfate <=> Thioredoxin disulfide + Sulfite + Adenosine 3',5'-bisphosphate (R02021, EC 1.8.4.8). Catalysed by phosphoadenosine phosphosulfate reductase: MARGE09_P3158.
4) Sulfite => Hydrogen sulfide. Hydrogen sulfide + 3 NADP+ + 3 H2O <=> Sulfite + 3 NADPH + 3 H+ (R00858, EC 1.8.1.2). Catalysed by sulfite reductase (NADPH) flavoprotein alpha-component: MARGE09_P2146; sulfite reductase (NADPH) hemoprotein beta-component: MARGE09_P0069, MARGE09_P3449.

Further reactions:
- Hydrogen sulfide => L-Cysteine. O-Acetyl-L-serine + Hydrogen sulfide <=> L-Cysteine + Acetate (R00897, EC 2.5.1.47). Catalysed by cysteine synthase: MARGE09_P2765.

The pathway described above: Sulfur cycle - Marinagarivorans cellulosilyticus
KEGG pathway marq01320
Class: Pathway map

Sulfur is one of the six most common chemical elements CHNOPS that constitute living organisms. This map shows a biogeochemical cycle of sulfur compounds and how different microorganisms are responsible for chemical transformations under different environments including atmospheric, hydrospheric and lithospheric environments. Details of chemical reactions and responsible enzymes are shown in map00920 for Sulfur metabolism. Here chemical transformations are represented by KEGG modules, including sulfur reduction from elemental sulfur to hydrogen sulfide by sulfur-reducing bacteria and archaea, sulfide oxidation from hydrogen sulfide to elemental sulfur by sulfur-oxidizing phototrophs, sulfur oxidataion from thiosulfate to sulfate by sulfur-oxidizing chemotrophs, dissimilatory sulfate reduction by sulfate-reducing bacteria and archaea, and assimilatory sulfate reduction by both prokaryotes and eukaryotes excluding animals.

Modules complete in this genome:
- Cysteine biosynthesis, serine => cysteine (M00021)
